Vitamin B6 metabolism in Nocardioides sp. (strain BAA-499 / JS614)
Subsystem of Path2Models BMID000000141618, a genome-scale metabolic model of Nocardioides sp. (strain BAA-499 / JS614). It holds 19 reactions and 12 genes.
The model assigns no subsystems; reactions are grouped by the KEGG pathway of their KEGG reaction, so a group may be only a fragment of its pathway. Arrows are two-way because the pipeline did not curate directions.

reaction | equation | compartment | EC | gene rule | PMID
MNXR4532_i: Pyridoxamine-5'-phosphate:oxygen oxidoreductase (deaminating) | H2O + pyridoxamine 5'-phosphate(1-) + dioxygen ⇌ NH4(+) + pyridoxal 5'-phosphate + hydrogen peroxide | intracellular | 1.4.3.5 | Noca_0734 or MetaCyc_GH4V_749_MONOMER | -
MNXR14875_i: Pyridoxamine:oxygen oxidoreductase (deaminating) | H2O + dioxygen + pyridoxaminium(1+) ⇌ NH4(+) + hydrogen peroxide + pyridoxal | intracellular | 1.4.3.5 | Noca_0734 | -
MNXR4538_i: ATP:pyridoxal 5'-phosphotransferase | H(+) + pyridoxal 5'-phosphate + ADP ⇌ ATP + pyridoxal | intracellular | 2.7.1.35 | Noca_4006 or MetaCyc_GH4V_4055_MONOMER | -
MNXR4540_i: Pyridoxine:oxygen oxidoreductase (deaminating) | dioxygen + pyridoxine ⇌ hydrogen peroxide + pyridoxal | intracellular | 1.1.3.12, 1.4.3.5 | Noca_0734 | -
MNXR6914_i: Pyridoxine:NADP+ 4-oxidoreductase | H(+) + pyridoxal + NADPH ⇌ pyridoxine + NADP(+) | intracellular | 1.1.1.65 | Noca_0734 | -
MNXR4539_i: ATP:pyridoxine 5'-phosphotransferase | H(+) + pyridoxine 5'-phosphate(2-) + ADP ⇌ ATP + pyridoxine | intracellular | 2.7.1.-, 2.7.1.35 | Noca_4006 | -
MNXR4141_i: pyridoxine-5'-phosphate phosphohydrolase | H2O + pyridoxine 5'-phosphate(2-) ⇌ pyridoxine + phosphate | intracellular | 3.1.3.74 | Noca_4006 | -
MNXR4543_i: pyridoxal-5'-phosphate phosphohydrolase | pyridoxal + phosphate ⇌ pyridoxal 5'-phosphate + H2O | intracellular | 3.1.3.74 | Noca_4006 | -
MNXR60414_i: Pyridoxal 5-phosphate synthase | H(+) + pyridoxal 5'-phosphate + 3 H2O + L-glutamate + phosphate ⇌ D-ribulose 5-phosphate(2-) + L-glutamine zwitterion + D-glyceraldehyde 3-phosphate | intracellular | 4.3.3.6 | Noca_2382 or Noca_2381 | -
MNXR4138_i: Pyridoxine 5-phosphate:oxygen oxidoreductase | dioxygen + pyridoxine 5'-phosphate(2-) ⇌ pyridoxal 5'-phosphate + hydrogen peroxide | intracellular | 1.4.3.5 | Noca_0734 or MetaCyc_GH4V_749_MONOMER | -
MNXR4534_i: ATP:pyridoxal 5'-phosphotransferase | H(+) + pyridoxamine 5'-phosphate(1-) + ADP ⇌ ATP + pyridoxaminium(1+) | intracellular | 2.7.1.35 | Noca_4006 or MetaCyc_GH4V_4055_MONOMER | -
MNXR3064_i: pyridoxamine-5'-phosphate phosphohydrolase | H2O + pyridoxamine 5'-phosphate(1-) ⇌ pyridoxaminium(1+) + phosphate | intracellular | 3.1.3.74 | Noca_4006 | -
MNXR60406_i: R07406 | 2 H(+) + (2S)-2-amino-3-oxo-4-(phosphonatooxy)butanoate ⇌ 3-ammonio-2-oxopropyl phosphate(1-) + CO(2) | intracellular | 1.1.1.262 | - | -
MNXR8716_i: pyridoxine 5'-phosphate synthase | H(+) + 2 H2O + pyridoxine 5'-phosphate(2-) + phosphate ⇌ 3-ammonio-2-oxopropyl phosphate(1-) + 1-deoxy-D-xylulose 5-phosphate(2-) | intracellular | 2.6.99.2 | - | -
MNXR239_i: O-Phospho-4-hydroxy-L-threonine phospho-lyase (adding water) | H2O + 4-(phosphonooxy)-L-threonine ⇌ 4-hydroxy-L-threonine + phosphate | intracellular | 4.2.3.1 | Noca_1745 or Noca_3987 | -
MNXR32039_i: O-Phospho-4-hydroxy-L-threonine:2-oxoglutarate aminotransferase | 2-oxoglutarate + 4-(phosphonooxy)-L-threonine ⇌ (R)-3-hydroxy-2-oxo-4-(phosphonatoooxy)butanoate + L-glutamate | intracellular | 2.6.1.52 | Noca_0730 or MetaCyc_GH4V_745_MONOMER | -
MNXR4160_i: 4-phospho-D-erythronate:NAD+ 2-oxidoreductase | H(+) + NADH(2-) + (R)-3-hydroxy-2-oxo-4-(phosphonatoooxy)butanoate ⇌ 4-O-phosphonato-D-erythronate(3-) + NAD(+) | intracellular | 1.1.1.290 | MetaCyc_GH4V_4000_MONOMER | -
MNXR1822_i: D-erythrose 4-phosphate:NAD+ oxidoreductase | H2O + D-erythrose 4-phosphate(2-) + NAD(+) ⇌ 2 H(+) + NADH(2-) + 4-O-phosphonato-D-erythronate(3-) | intracellular | 1.2.1.72 | MetaCyc_GH4V_2573_MONOMER | -
MNXR56517_i: NAD-dependent threonine 4-phosphate dehydrogenase | 2 H(+) + NADH(2-) + (2S)-2-amino-3-oxo-4-(phosphonatooxy)butanoate ⇌ 4-(phosphonooxy)-L-threonine + NAD(+) | intracellular | 1.1.1.262 | - | -

Genes: Noca_2382, Noca_2381, Noca_0734, MetaCyc_GH4V_749_MONOMER, Noca_4006, MetaCyc_GH4V_4055_MONOMER, Noca_1745, Noca_3987, Noca_0730, MetaCyc_GH4V_745_MONOMER, MetaCyc_GH4V_4000_MONOMER, MetaCyc_GH4V_2573_MONOMER